A KEGG organism pathway
Organism: Pseudomonas phenolilytica (Prokaryotes > Bacteria > other Gammaproteobacteria > Pseudomonas) (part 3 of 3)
Projected from a reference pathway through KEGG orthologs, so not all of it need apply to this organism.

## Further reactions
  N-Acetyl-L-glutamate 5-semialdehyde <=> N-Acetyl-L-glutamate 5-phosphate. N-Acetyl-L-glutamate 5-semialdehyde + Orthophosphate + NADP+ <=> N-Acetyl-L-glutamate 5-phosphate + NADPH + H+ (R03443, EC 1.2.1.38). Catalysed by N-acetyl-gamma-glutamyl-phosphate reductase: HU825_07665.
  L-Ornithine <=> Putrescine. L-Ornithine <=> Putrescine + CO2 (R00670, EC 4.1.1.17). Catalysed by ornithine decarboxylase: HU825_08700.
  S-Adenosylmethioninamine + Putrescine <=> Spermidine. S-Adenosylmethioninamine + Putrescine <=> 5'-Methylthioadenosine + Spermidine (R01920, EC 2.5.1.16). Catalysed by spermidine synthase: speE (HU825_14020).
  sn-Glycerol 3-phosphate <=> Glycerone phosphate. sn-Glycerol 3-phosphate + NAD+ <=> Glycerone phosphate + NADH + H+ (R00842, EC 1.1.1.94). Catalysed by glycerol-3-phosphate dehydrogenase (NAD(P)+): HU825_16550.
  sn-Glycerol 3-phosphate <=> Glycerone phosphate. sn-Glycerol 3-phosphate + NADP+ <=> Glycerone phosphate + NADPH + H+ (R00844, EC 1.1.1.94). Catalysed by glycerol-3-phosphate dehydrogenase (NAD(P)+): HU825_16550.
  sn-Glycerol 3-phosphate <=> Glycerone phosphate. sn-Glycerol 3-phosphate + FAD <=> Glycerone phosphate + FADH2 (R00848, EC 1.1.5.3). Catalysed by glycerol-3-phosphate dehydrogenase: glpD (HU825_11030), glpD (HU825_16925).
  sn-Glycerol 3-phosphate <=> 1-Acyl-sn-glycerol 3-phosphate. sn-Glycerol 3-phosphate + Acyl-CoA <=> 1-Acyl-sn-glycerol 3-phosphate + CoA (R00851, EC 2.3.1.15). Catalysed by glycerol-3-phosphate O-acyltransferase: plsB (HU825_17020).
  sn-Glycerol 3-phosphate <=> 1-Acyl-sn-glycerol 3-phosphate. Acyl phosphate + sn-Glycerol 3-phosphate <=> 1-Acyl-sn-glycerol 3-phosphate + Orthophosphate (R12241, EC 2.3.1.275). Catalysed by acyl phosphate:glycerol-3-phosphate acyltransferase: plsY (HU825_07470).
  D-Ribulose 5-phosphate <=> D-Xylulose 5-phosphate (R01529, EC 5.1.3.1). Catalysed by ribulose-phosphate 3-epimerase: rpe (HU825_07600).
  2-Polyprenyl-6-methoxyphenol <=> 2-Polyprenyl-6-methoxy-1,4-benzoquinone. 2-Polyprenyl-6-methoxyphenol + Oxygen <=> 2-Polyprenyl-6-methoxy-1,4-benzoquinone + H2O (R08773, EC 1.14.13.-). Catalysed by 2-octaprenyl-6-methoxyphenol hydroxylase: ubiH.
  2-Polyprenyl-6-methoxy-1,4-benzoquinone <=> 2-Polyprenyl-3-methyl-6-methoxy-1,4-benzoquinone. 2-Polyprenyl-6-methoxy-1,4-benzoquinone + S-Adenosyl-L-methionine <=> 2-Polyprenyl-3-methyl-6-methoxy-1,4-benzoquinone + S-Adenosyl-L-homocysteine (R08774). Catalysed by demethylmenaquinone methyltransferase / 2-methoxy-6-polyprenyl-1,4-benzoquinol methylase: ubiE.
  2-Polyprenyl-3-methyl-6-methoxy-1,4-benzoquinone <=> 2-Polyprenyl-3-methyl-5-hydroxy-6-methoxy-1,4-benzoquinone. 2-Polyprenyl-3-methyl-6-methoxy-1,4-benzoquinone + Reduced acceptor + Oxygen <=> 2-Polyprenyl-3-methyl-5-hydroxy-6-methoxy-1,4-benzoquinone + Acceptor + H2O (R08775, EC 1.14.13.-). Catalysed by 3-demethoxyubiquinol 3-hydroxylase: coq7.
  D-Fructose 6-phosphate <=> D-Fructose 1,6-bisphosphate. ATP + D-Fructose 6-phosphate <=> ADP + D-Fructose 1,6-bisphosphate (R00756, EC 2.7.1.11). Catalysed by 6-phosphofructokinase 2: HU825_16115.
  D-Fructose 1,6-bisphosphate <=> Glycerone phosphate + D-Glyceraldehyde 3-phosphate (R01068, EC 4.1.2.13). Catalysed by fructose-bisphosphate aldolase, class II: fba (HU825_06775).
  D-Glyceraldehyde 3-phosphate <=> Glycerone phosphate (R01015, EC 5.3.1.1). Catalysed by triosephosphate isomerase (TIM): HU825_01635.
  D-Glyceraldehyde 3-phosphate <=> 3-Phospho-D-glyceroyl phosphate. D-Glyceraldehyde 3-phosphate + Orthophosphate + NAD+ <=> 3-Phospho-D-glyceroyl phosphate + NADH + H+ (R01061, EC 1.2.1.12). Catalysed by glyceraldehyde 3-phosphate dehydrogenase (phosphorylating): gap (HU825_07060), HU825_18250.
  D-Glyceraldehyde 3-phosphate + D-Fructose 6-phosphate <=> D-Erythrose 4-phosphate + D-Xylulose 5-phosphate. D-Fructose 6-phosphate + D-Glyceraldehyde 3-phosphate <=> D-Erythrose 4-phosphate + D-Xylulose 5-phosphate (R01067, EC 2.2.1.1). Catalysed by transketolase: tkt (HU825_06750).
  D-Glyceraldehyde 3-phosphate + Sedoheptulose 7-phosphate <=> D-Xylulose 5-phosphate + D-Ribose 5-phosphate. Sedoheptulose 7-phosphate + D-Glyceraldehyde 3-phosphate <=> D-Ribose 5-phosphate + D-Xylulose 5-phosphate (R01641, EC 2.2.1.1). Catalysed by transketolase: tkt.
  D-Ribose 5-phosphate <=> 5-Phospho-alpha-D-ribose 1-diphosphate. ATP + D-Ribose 5-phosphate <=> AMP + 5-Phospho-alpha-D-ribose 1-diphosphate (R01049, EC 2.7.6.1). Catalysed by ribose-phosphate pyrophosphokinase: HU825_01140, HU825_01975.
  D-Ribose 5-phosphate <=> D-Ribulose 5-phosphate (R01056, EC 5.3.1.6). Catalysed by ribose 5-phosphate isomerase A: rpiA (HU825_06885).
  D-Glyceraldehyde 3-phosphate + Sedoheptulose 7-phosphate <=> D-Erythrose 4-phosphate + D-Fructose 6-phosphate. Sedoheptulose 7-phosphate + D-Glyceraldehyde 3-phosphate <=> D-Erythrose 4-phosphate + D-Fructose 6-phosphate (R08575, EC 2.2.1.2). Catalysed by transaldolase: tal (HU825_11380).
  D-Fructose 6-phosphate <=> D-Fructose 1,6-bisphosphate. D-Fructose 1,6-bisphosphate + H2O <=> D-Fructose 6-phosphate + Orthophosphate (R00762, EC 3.1.3.11). Catalysed by fructose-1,6-bisphosphatase I: HU825_03650.
  L-2-Aminoadipate <=> 2-Oxoadipate. L-2-Aminoadipate + 2-Oxoglutarate <=> 2-Oxoadipate + L-Glutamate (R01939, EC 2.6.1.39). Catalysed by 2-aminoadipate transaminase: HU825_13940.
  2-Oxoadipate <=> Glutaryl-CoA. 2-Oxoadipate + CoA + NAD+ <=> Glutaryl-CoA + CO2 + NADH + H+ (R01933, EC 1.2.1.-). Catalysed by dihydrolipoyl dehydrogenase: lpdA; 2-oxoglutarate dehydrogenase E2 component (dihydrolipoamide succinyltransferase): odhB.
  Glutaryl-CoA <=> Crotonoyl-CoA. Glutaryl-CoA + Electron-transferring flavoprotein <=> Crotonoyl-CoA + Reduced electron-transferring flavoprotein + CO2 (R02488, EC 1.3.8.6). Catalysed by glutaryl-CoA dehydrogenase: HU825_02985.
  Indole <=> L-Tryptophan. L-Serine + Indole <=> L-Tryptophan + H2O (R00674, EC 4.2.1.20). Catalysed by tryptophan synthase alpha chain: HU825_04875; tryptophan synthase beta chain: trpB.
  L-Arginine <=> L-Citrulline. L-Arginine + H2O <=> L-Citrulline + Ammonia (R00552, EC 3.5.3.6). Catalysed by arginine deiminase: arcA (HU825_15780).
  L-Arginine <=> Agmatine. L-Arginine <=> Agmatine + CO2 (R00566, EC 4.1.1.19). Catalysed by arginine decarboxylase: HU825_15420; arginine decarboxylase: speA (HU825_08635).
  Agmatine <=> N-Carbamoylputrescine. Agmatine + H2O <=> N-Carbamoylputrescine + Ammonia (R01416, EC 3.5.3.12). Catalysed by agmatine deiminase: aguA (HU825_04445).
  Prephenate <=> 3-(4-Hydroxyphenyl)pyruvate. Prephenate + NAD+ <=> 3-(4-Hydroxyphenyl)pyruvate + CO2 + NADH + H+ (R01728, EC 1.3.1.12). Catalysed by cyclohexadieny/prephenate dehydrogenase / 3-phosphoshikimate 1-carboxyvinyltransferase: HU825_13920.
  Isocitrate <=> Oxalosuccinate. Isocitrate + NADP+ <=> Oxalosuccinate + NADPH + H+ (R01899, EC 1.1.1.42). Catalysed by isocitrate dehydrogenase: HU825_12805, icd (HU825_12810).
  Oxalosuccinate <=> 2-Oxoglutarate. Oxalosuccinate <=> 2-Oxoglutarate + CO2 (R00268, EC 1.1.1.42). Catalysed by isocitrate dehydrogenase: HU825_12805, icd.
  (S)-Malate <=> Oxaloacetate. (S)-Malate + Quinone <=> Oxaloacetate + Hydroquinone (R00361, EC 1.1.5.4). Catalysed by malate dehydrogenase (quinone): mqo (HU825_09530).
  (S)-Malate <=> Fumarate. (S)-Malate <=> Fumarate + H2O (R01082, EC 4.2.1.2). Catalysed by fumarate hydratase, class I: HU825_09730; fumarate hydratase, class II: HU825_16790.
  D-Glucose 1-phosphate <=> alpha-D-Glucose 6-phosphate (R00959, EC 5.4.2.2). Catalysed by phosphoglucomutase: HU825_04935; phosphomannomutase / phosphoglucomutase: HU825_06980.
  alpha-D-Glucose 6-phosphate <=> beta-D-Glucose 6-phosphate (R02739, EC 5.1.3.15, 5.3.1.9). Catalysed by glucose-6-phosphate 1-epimerase: HU825_05915; glucose-6-phosphate isomerase: pgi (HU825_01560).
  beta-D-Glucose 6-phosphate <=> D-Glucono-1,5-lactone 6-phosphate. beta-D-Glucose 6-phosphate + NADP+ <=> D-Glucono-1,5-lactone 6-phosphate + NADPH + H+ (R02736, EC 1.1.1.363, 1.1.1.49). Catalysed by glucose-6-phosphate 1-dehydrogenase: zwf (HU825_01905), HU825_06105, zwf (HU825_16965).
  D-Glucono-1,5-lactone 6-phosphate <=> 6-Phospho-D-gluconate. D-Glucono-1,5-lactone 6-phosphate + H2O <=> 6-Phospho-D-gluconate (R02035, EC 3.1.1.31). Catalysed by 6-phosphogluconolactonase: pgl (HU825_01900), pgl (HU825_16960).
  beta-D-Glucose 6-phosphate <=> D-Glucono-1,5-lactone 6-phosphate. beta-D-Glucose 6-phosphate + NAD+ <=> D-Glucono-1,5-lactone 6-phosphate + NADH + H+ (R10907, EC 1.1.1.363). Catalysed by glucose-6-phosphate 1-dehydrogenase: zwf, HU825_06105.
  alpha-D-Glucose 6-phosphate <=> beta-D-Fructose 6-phosphate (R02740, EC 5.3.1.9). Catalysed by glucose-6-phosphate isomerase: pgi.
  alpha-D-Glucose 6-phosphate <=> D-Fructose 6-phosphate (R13199, EC 5.3.1.9). Catalysed by glucose-6-phosphate isomerase: pgi.
  D-Glucose 1-phosphate <=> D-Glucose 6-phosphate (R08639, EC 5.4.2.2). Catalysed by phosphoglucomutase: HU825_04935; phosphomannomutase / phosphoglucomutase: HU825_06980.
  D-Glucose 6-phosphate <=> D-Glucose. ATP + D-Glucose <=> ADP + D-Glucose 6-phosphate (R00299, EC 2.7.1.2). Catalysed by glucokinase: HU825_01915, HU825_17010.
  D-Gluconic acid <=> 6-Phospho-D-gluconate. ATP + D-Gluconic acid <=> ADP + 6-Phospho-D-gluconate (R01737, EC 2.7.1.12). Catalysed by gluconokinase: HU825_14050.
  D-Glucose <=> D-Glucono-1,5-lactone. D-Glucose + Ubiquinone <=> D-Glucono-1,5-lactone + Ubiquinol (R06620, EC 1.1.5.2). Catalysed by quinoprotein glucose dehydrogenase: HU825_11965.
  D-Glucose 6-phosphate <=> D-Fructose 6-phosphate (R00771, EC 5.3.1.9). Catalysed by glucose-6-phosphate isomerase: pgi.
  1D-myo-Inositol 3-phosphate <=> myo-Inositol. 1D-myo-Inositol 3-phosphate + H2O <=> myo-Inositol + Orthophosphate (R01187, EC 3.1.3.25). Catalysed by myo-inositol-1(or 4)-monophosphatase: HU825_11180, HU825_12675.
  Starch <=> D-Glucose 1-phosphate. Starch + Orthophosphate <=> Amylose + D-Glucose 1-phosphate (R02111, EC 2.4.1.1). Catalysed by glycogen phosphorylase: HU825_03655; 4-alpha-glucanotransferase: malQ (HU825_14175).
  Starch <=> Maltose + Dextrin. Starch <=> Dextrin + Maltose (R02112, EC 3.2.1.1). Catalysed by maltose alpha-D-glucosyltransferase / alpha-amylase: treS (HU825_15000).
  Maltodextrin <=> Maltose. Maltodextrin + H2O <=> Maltose (R11262, EC 3.2.1.1). Catalysed by maltose alpha-D-glucosyltransferase / alpha-amylase: treS.
  alpha,alpha-Trehalose <=> D-Glucose. alpha,alpha-Trehalose + H2O <=> 2 D-Glucose (R00010, EC 3.2.1.28). Catalysed by alpha,alpha-trehalase: treF (HU825_03385).
  L-Homoserine <=> O-Succinyl-L-homoserine. Succinyl-CoA + L-Homoserine <=> CoA + O-Succinyl-L-homoserine (R01777, EC 2.3.1.46). Catalysed by homoserine O-acetyltransferase/O-succinyltransferase: HU825_06525.
  Succinate <=> Succinyl-CoA. ATP + Succinate + CoA <=> ADP + Orthophosphate + Succinyl-CoA (R00405, EC 6.2.1.5). Catalysed by succinyl-CoA synthetase alpha subunit: sucD (HU825_13550); succinyl-CoA synthetase beta subunit: sucC (HU825_13545).
  Succinate <=> Fumarate. Quinone + Succinate <=> Hydroquinone + Fumarate (R02164, EC 1.3.5.1). Catalysed by succinate dehydrogenase flavoprotein subunit: HU825_13520; succinate dehydrogenase iron-sulfur subunit: HU825_03720, HU825_13525; succinate dehydrogenase cytochrome b subunit: sdhC (HU825_13510); succinate dehydrogenase membrane anchor subunit: sdhD (HU825_13515).
  Succinate <=> Succinyl-CoA. Succinyl-CoA + Acetate <=> Acetyl-CoA + Succinate (R10343, EC 2.8.3.18). Catalysed by succinyl-CoA:acetate CoA-transferase: HU825_02610.
  L-Threonine <=> Glycine. L-Threonine <=> Glycine + Acetaldehyde (R00751, EC 4.1.2.48). Catalysed by threonine aldolase: HU825_15790.
  L-Threonine <=> 2-Oxobutanoate. L-Threonine <=> 2-Oxobutanoate + Ammonia (R00996, EC 4.3.1.19). Catalysed by threonine dehydratase: ilvA.
  Penicillin <=> Penicilloic acid. Penicillin + H2O <=> Penicilloic acid (R06363, EC 3.5.2.6). Catalysed by beta-lactamase class A: bla (HU825_16895).
  Fe-coproporphyrin III <=> Coproporphyrin III. Fe-coproporphyrin III + 2 H+ <=> Coproporphyrin III + Fe2+ (R11329, EC 4.99.1.9). Catalysed by protoporphyrin/coproporphyrin ferrochelatase: hemH.
  Aminofructose 6-phosphate <=> Iminoerythrose 4-phosphate. Aminofructose 6-phosphate + D-Ribose 5-phosphate <=> Iminoerythrose 4-phosphate + Sedoheptulose 7-phosphate (R06590, EC 2.2.1.1). Catalysed by transketolase: tkt.
  AMP <=> ADP. ATP + AMP <=> 2 ADP (R00127, EC 2.7.4.3). Catalysed by adenylate kinase: adk (HU825_17250).
  IMP <=> 1-(5'-Phosphoribosyl)-5-formamido-4-imidazolecarboxamide. IMP + H2O <=> 1-(5'-Phosphoribosyl)-5-formamido-4-imidazolecarboxamide (R01127, EC 3.5.4.10). Catalysed by phosphoribosylaminoimidazolecarboxamide formyltransferase / IMP cyclohydrolase: purH (HU825_01465).
  IMP <=> Xanthosine 5'-phosphate. IMP + NAD+ + H2O <=> Xanthosine 5'-phosphate + NADH + H+ (R01130, EC 1.1.1.205). Catalysed by IMP dehydrogenase: guaB (HU825_17460).
  Xanthosine 5'-phosphate <=> Xanthine. Xanthosine 5'-phosphate + Diphosphate <=> Xanthine + 5-Phospho-alpha-D-ribose 1-diphosphate (R02142, EC 2.4.2.22, 2.4.2.8). Catalysed by hypoxanthine phosphoribosyltransferase: HU825_01065; xanthine phosphoribosyltransferase: HU825_07055.
  Xanthosine 5'-phosphate <=> Xanthosine. Xanthosine 5'-phosphate + H2O <=> Xanthosine + Orthophosphate (R02719, EC 3.1.3.5). Catalysed by 5'/3'-nucleotidase: surE (HU825_12595).
  Xanthosine <=> Xanthine. Xanthosine + Orthophosphate <=> Xanthine + alpha-D-Ribose 1-phosphate (R02297, EC 2.4.2.1). Catalysed by purine/pyrimidine-nucleoside phosphorylase: HU825_13495.
  L-Asparagine <=> L-Aspartate. L-Asparagine + H2O <=> L-Aspartate + Ammonia (R00485, EC 3.5.1.1). Catalysed by L-asparaginase: HU825_06165, HU825_13450.
  Sulfate <=> Adenylyl sulfate. ATP + Sulfate <=> Diphosphate + Adenylyl sulfate (R00529, EC 2.7.7.4). Catalysed by bifunctional enzyme CysN/CysC: cysN (HU825_09270); sulfate adenylyltransferase subunit 2: cysD (HU825_09265).
  L-Asparagine <=> L-Aspartate. ATP + L-Aspartate + L-Glutamine + H2O <=> AMP + Diphosphate + L-Asparagine + L-Glutamate (R00578, EC 6.3.5.4). Catalysed by asparagine synthase (glutamine-hydrolysing): HU825_18370.
  N-Acetylornithine <=> L-Ornithine. N-Acetylornithine + H2O <=> Acetate + L-Ornithine (R00669, EC 3.5.1.16). Catalysed by acetylornithine deacetylase: argE (HU825_03795).
  Ethanol <=> Acetaldehyde. Ethanol + NADP+ <=> Acetaldehyde + NADPH + H+ (R00746, EC 1.1.1.2). Catalysed by alcohol dehydrogenase (NADP+): HU825_11305.
  Ethanol <=> Acetaldehyde. Ethanol + NAD+ <=> Acetaldehyde + NADH + H+ (R00754, EC 1.1.1.1). Catalysed by S-(hydroxymethyl)glutathione dehydrogenase / alcohol dehydrogenase: HU825_12565; alcohol dehydrogenase, propanol-preferring: HU825_04730, adhP (HU825_08145).
  5-Phosphoribosylamine <=> 5-Phospho-alpha-D-ribose 1-diphosphate. 5-Phosphoribosylamine + Diphosphate + L-Glutamate <=> L-Glutamine + 5-Phospho-alpha-D-ribose 1-diphosphate + H2O (R01072, EC 2.4.2.14). Catalysed by amidophosphoribosyltransferase: purF (HU825_13375).
  L-Leucine <=> 4-Methyl-2-oxopentanoate. L-Leucine + H2O + NAD+ <=> 4-Methyl-2-oxopentanoate + Ammonia + NADH + H+ (R01088, EC 1.4.1.9). Catalysed by leucine dehydrogenase: HU825_08785.
  L-Leucine <=> 4-Methyl-2-oxopentanoate. L-Leucine + 2-Oxoglutarate <=> 4-Methyl-2-oxopentanoate + L-Glutamate (R01090, EC 2.6.1.42). Catalysed by branched-chain amino acid aminotransferase: HU825_03235.
  Butanoyl-CoA <=> Crotonoyl-CoA. Butanoyl-CoA + FAD <=> FADH2 + Crotonoyl-CoA (R01175, EC 1.3.8.1, 1.3.8.7). Catalysed by butyryl-CoA dehydrogenase: HU825_12940; acyl-CoA dehydrogenase: HU825_08885, HU825_14060, HU825_16725.
  beta-D-Glucose <=> beta-D-Glucose 6-phosphate. ATP + beta-D-Glucose <=> ADP + beta-D-Glucose 6-phosphate (R01600, EC 2.7.1.2). Catalysed by glucokinase: HU825_01915, HU825_17010.
  Apo-[acyl-carrier protein] <=> Acyl-carrier protein. CoA + Apo-[acyl-carrier protein] <=> Adenosine 3',5'-bisphosphate + Acyl-carrier protein (R01625, EC 2.7.8.7). Catalysed by enterobactin synthetase component D / holo-[acyl-carrier protein] synthase: HU825_16805.
  alpha-D-Glucose <=> alpha-D-Glucose 6-phosphate. ATP + alpha-D-Glucose <=> ADP + alpha-D-Glucose 6-phosphate (R01786, EC 2.7.1.2). Catalysed by glucokinase: HU825_01915, HU825_17010.
  (S)-3-Hydroxybutanoyl-CoA <=> Acetoacetyl-CoA. (S)-3-Hydroxybutanoyl-CoA + NAD+ <=> Acetoacetyl-CoA + NADH + H+ (R01975, EC 1.1.1.35). Catalysed by 3-hydroxyacyl-CoA dehydrogenase / enoyl-CoA hydratase / 3-hydroxybutyryl-CoA epimerase / enoyl-CoA isomerase: fadB (HU825_12965).
  Prunasin <=> Mandelonitrile. Prunasin + H2O <=> Mandelonitrile + D-Glucose (R02558, EC 3.2.1.21). Catalysed by beta-glucosidase: bglX.
  (R,R)-Butane-2,3-diol <=> (R)-Acetoin. (R,R)-Butane-2,3-diol + NAD+ <=> (R)-Acetoin + NADH + H+ (R02946, EC 1.1.1.4). Catalysed by (R,R)-butanediol dehydrogenase / meso-butanediol dehydrogenase / diacetyl reductase: HU825_15705.
  Prunasin <=> Amygdalin. Prunasin + D-Glucose <=> Amygdalin + H2O (R02985, EC 3.2.1.21). Catalysed by beta-glucosidase: bglX.
  (S)-3-Hydroxybutanoyl-CoA <=> Crotonoyl-CoA. (S)-3-Hydroxybutanoyl-CoA <=> Crotonoyl-CoA + H2O (R03026, EC 4.2.1.17). Catalysed by enoyl-CoA hydratase: HU825_13600, HU825_14675; 3-hydroxyacyl-CoA dehydrogenase / enoyl-CoA hydratase / 3-hydroxybutyryl-CoA epimerase / enoyl-CoA isomerase: fadB.
  (S)-2-Methylbutanoyl-CoA <=> 2-Methylbut-2-enoyl-CoA. (S)-2-Methylbutanoyl-CoA + Acceptor <=> 2-Methylbut-2-enoyl-CoA + Reduced acceptor (R03172, EC 1.3.8.1, 1.3.8.7). Catalysed by butyryl-CoA dehydrogenase: HU825_12940; acyl-CoA dehydrogenase: HU825_08885, HU825_14060, HU825_16725.
  (S,S)-Butane-2,3-diol <=> (S)-Acetoin. (S,S)-Butane-2,3-diol + NAD+ <=> (S)-Acetoin + NADH + H+ (R03707, EC 1.1.1.76). Catalysed by meso-butanediol dehydrogenase / (S,S)-butanediol dehydrogenase / diacetyl reductase: HU825_14555.
  5-Phosphoribosylamine <=> 5'-Phosphoribosylglycinamide. ATP + 5-Phosphoribosylamine + Glycine <=> ADP + Orthophosphate + 5'-Phosphoribosylglycinamide (R04144, EC 6.3.4.13). Catalysed by phosphoribosylamine---glycine ligase: purD (HU825_01470).
  5'-Phosphoribosylglycinamide <=> 5'-Phosphoribosyl-N-formylglycinamide. 10-Formyltetrahydrofolate + 5'-Phosphoribosylglycinamide <=> Tetrahydrofolate + 5'-Phosphoribosyl-N-formylglycinamide (R04325, EC 2.1.2.2). Catalysed by phosphoribosylglycinamide formyltransferase 1: purN (HU825_10860).
  5'-Phosphoribosyl-N-formylglycinamide <=> 2-(Formamido)-N1-(5'-phosphoribosyl)acetamidine. ATP + 5'-Phosphoribosyl-N-formylglycinamide + L-Glutamine + H2O <=> ADP + Orthophosphate + 2-(Formamido)-N1-(5'-phosphoribosyl)acetamidine + L-Glutamate (R04463, EC 6.3.5.3). Catalysed by phosphoribosylformylglycinamidine synthase: purL (HU825_09900).
  2-(Formamido)-N1-(5'-phosphoribosyl)acetamidine <=> Aminoimidazole ribotide. ATP + 2-(Formamido)-N1-(5'-phosphoribosyl)acetamidine <=> ADP + Orthophosphate + Aminoimidazole ribotide (R04208, EC 6.3.3.1). Catalysed by phosphoribosylformylglycinamidine cyclo-ligase: purM (HU825_10865).
  Aminoimidazole ribotide <=> 5-Carboxyamino-1-(5-phospho-D-ribosyl)imidazole. ATP + Aminoimidazole ribotide + HCO3- <=> ADP + Orthophosphate + 5-Carboxyamino-1-(5-phospho-D-ribosyl)imidazole (R07404, EC 6.3.4.18). Catalysed by 5-(carboxyamino)imidazole ribonucleotide synthase: HU825_06200.
  5-Carboxyamino-1-(5-phospho-D-ribosyl)imidazole <=> 1-(5-Phospho-D-ribosyl)-5-amino-4-imidazolecarboxylate (R07405, EC 5.4.99.18). Catalysed by 5-(carboxyamino)imidazole ribonucleotide mutase: purE (HU825_06195).
  1-(5-Phospho-D-ribosyl)-5-amino-4-imidazolecarboxylate <=> 1-(5'-Phosphoribosyl)-5-amino-4-(N-succinocarboxamide)-imidazole. ATP + 1-(5-Phospho-D-ribosyl)-5-amino-4-imidazolecarboxylate + L-Aspartate <=> ADP + Orthophosphate + 1-(5'-Phosphoribosyl)-5-amino-4-(N-succinocarboxamide)-imidazole (R04591, EC 6.3.2.6). Catalysed by phosphoribosylaminoimidazole-succinocarboxamide synthase: HU825_00515.
  1-(5'-Phosphoribosyl)-5-amino-4-(N-succinocarboxamide)-imidazole <=> 1-(5'-Phosphoribosyl)-5-amino-4-imidazolecarboxamide. 1-(5'-Phosphoribosyl)-5-amino-4-(N-succinocarboxamide)-imidazole <=> Fumarate + 1-(5'-Phosphoribosyl)-5-amino-4-imidazolecarboxamide (R04559, EC 4.3.2.2). Catalysed by adenylosuccinate lyase: purB (HU825_12785).
  1-(5'-Phosphoribosyl)-5-amino-4-imidazolecarboxamide <=> 1-(5'-Phosphoribosyl)-5-formamido-4-imidazolecarboxamide. 10-Formyltetrahydrofolate + 1-(5'-Phosphoribosyl)-5-amino-4-imidazolecarboxamide <=> Tetrahydrofolate + 1-(5'-Phosphoribosyl)-5-formamido-4-imidazolecarboxamide (R04560, EC 2.1.2.3). Catalysed by phosphoribosylaminoimidazolecarboxamide formyltransferase / IMP cyclohydrolase: purH.
  5'-Phosphoribosylglycinamide <=> 5'-Phosphoribosyl-N-formylglycinamide. Formate + ATP + 5'-Phosphoribosylglycinamide <=> ADP + Orthophosphate + 5'-Phosphoribosyl-N-formylglycinamide (R06974, EC 6.3.1.21). Catalysed by phosphoribosylglycinamide formyltransferase 2: purT (HU825_09930).
  (2S,3S)-3-Hydroxy-2-methylbutanoyl-CoA <=> 2-Methylacetoacetyl-CoA. (2S,3S)-3-Hydroxy-2-methylbutanoyl-CoA + NAD+ <=> 2-Methylacetoacetyl-CoA + NADH + H+ (R04203, EC 1.1.1.35). Catalysed by 3-hydroxyacyl-CoA dehydrogenase / enoyl-CoA hydratase / 3-hydroxybutyryl-CoA epimerase / enoyl-CoA isomerase: fadB.
  (2S,3S)-3-Hydroxy-2-methylbutanoyl-CoA <=> 2-Methylbut-2-enoyl-CoA. (2S,3S)-3-Hydroxy-2-methylbutanoyl-CoA <=> 2-Methylbut-2-enoyl-CoA + H2O (R04204, EC 4.2.1.17). Catalysed by enoyl-CoA hydratase: HU825_13600, HU825_14675; 3-hydroxyacyl-CoA dehydrogenase / enoyl-CoA hydratase / 3-hydroxybutyryl-CoA epimerase / enoyl-CoA isomerase: fadB.
  2-Octaprenyl-6-methoxy-1,4-benzoquinone <=> 2-Octaprenyl-3-methyl-6-methoxy-1,4-benzoquinone. 2-Octaprenyl-6-methoxy-1,4-benzoquinone + S-Adenosyl-L-methionine <=> 2-Octaprenyl-3-methyl-6-methoxy-1,4-benzoquinone + S-Adenosyl-L-homocysteine (R04990). Catalysed by demethylmenaquinone methyltransferase / 2-methoxy-6-polyprenyl-1,4-benzoquinol methylase: ubiE.
  Ethanol <=> Acetaldehyde. Ethanol + 2 Ferricytochrome c <=> 2 Ferrocytochrome c + Acetaldehyde + 2 H+ (R05198, EC 1.1.2.8). Catalysed by alcohol dehydrogenase (cytochrome c): HU825_14110, HU825_15605.
  2-Octaprenyl-3-methyl-5-hydroxy-6-methoxy-1,4-benzoquinone <=> Ubiquinone-8. 2-Octaprenyl-3-methyl-5-hydroxy-6-methoxy-1,4-benzoquinone + S-Adenosyl-L-methionine <=> Ubiquinone-8 + S-Adenosyl-L-homocysteine (R05614, EC 2.1.1.64). Catalysed by 2-polyprenyl-6-hydroxyphenyl methylase / 3-demethylubiquinone-9 3-methyltransferase: ubiG.
  meso-2,3-Butanediol <=> (S)-Acetoin. meso-2,3-Butanediol + NAD+ <=> (S)-Acetoin + NADH + H+ (R10504, EC 1.1.1.-). Catalysed by (R,R)-butanediol dehydrogenase / meso-butanediol dehydrogenase / diacetyl reductase: HU825_15705.
  meso-2,3-Butanediol <=> (R)-Acetoin. meso-2,3-Butanediol + NAD+ <=> (R)-Acetoin + NADH + H+ (R10505, EC 1.1.1.-). Catalysed by meso-butanediol dehydrogenase / (S,S)-butanediol dehydrogenase / diacetyl reductase: HU825_14555.
  Dihydro-heme d1 <=> Heme d1. Dihydro-heme d1 + Acceptor <=> Heme d1 + Reduced acceptor (R12698). Catalysed by dihydro-heme d1 dehydrogenase: HU825_08955, HU825_09895.
  UDP-glucose <=> D-Glucose 1-phosphate. UTP + D-Glucose 1-phosphate <=> Diphosphate + UDP-glucose (R00289, EC 2.7.7.9). Catalysed by UTP--glucose-1-phosphate uridylyltransferase: galU (HU825_14285).
  Sucrose <=> D-Fructose. Sucrose + H2O <=> D-Fructose + D-Glucose (R00801, EC 3.2.1.20). Catalysed by alpha-glucosidase: HU825_01820.
  UDP-glucose <=> alpha,alpha'-Trehalose 6-phosphate. UDP-glucose + alpha-D-Glucose 6-phosphate <=> UDP + alpha,alpha'-Trehalose 6-phosphate (R02737, EC 2.4.1.15). Catalysed by trehalose 6-phosphate synthase: otsA (HU825_01250).
  alpha,alpha'-Trehalose 6-phosphate <=> alpha,alpha-Trehalose. alpha,alpha'-Trehalose 6-phosphate + H2O <=> alpha,alpha-Trehalose + Orthophosphate (R02778, EC 3.1.3.12). Catalysed by trehalose 6-phosphate phosphatase: otsB (HU825_01255).
  Enzyme N6-(dihydrolipoyl)lysine + NAD+ <=> Enzyme N6-(lipoyl)lysine + NADH + H+ (R07618, EC 1.8.1.4). Catalysed by dihydrolipoyl dehydrogenase: lpdA.

## Other genes on the map
  glpE (HU825_07505): thiosulfate sulfurtransferase GlpE [K02439; EC 2.8.1.1]
  plsX (HU825_18085): phosphate acyltransferase PlsX [K03621; EC 2.3.1.274]
  aguB (HU825_04440): N-carbamoylputrescine amidase [K12251; EC 3.5.1.53]
  HU825_08745: SCP2 sterol-binding domain-containing protein [K24843]

The pathway described above: Biosynthesis of secondary metabolites - Pseudomonas phenolilytica
KEGG pathway pphn01110

## Modules complete in this genome
  Cysteine biosynthesis, serine => cysteine (M00021)
  Shikimate pathway, phosphoenolpyruvate + erythrose-4P => chorismate (M00022)
  Tryptophan biosynthesis, chorismate => tryptophan (M00023)
  Phenylalanine biosynthesis, chorismate => phenylpyruvate => phenylalanine (M00024)
  Riboflavin biosynthesis, plants and bacteria, GTP => riboflavin/FMN/FAD (M00125)
  C10-C20 isoprenoid biosynthesis, bacteria (M00364)
  Histidine biosynthesis, PRPP => histidine (M00026)
  Tyrosine biosynthesis, chorismate => arogenate => tyrosine (M00040)
  Ubiquinone biosynthesis, prokaryotes, chorismate (+ polyprenyl-PP) => ubiquinol (M00117)
  Pantothenate biosynthesis, valine/L-aspartate => pantothenate (M00119)
  Threonine biosynthesis, aspartate => homoserine => threonine (M00018)
  Heme biosynthesis, plants and bacteria, glutamate => heme (M00121)
  C5 isoprenoid biosynthesis, non-mevalonate pathway (M00096)
  Leucine biosynthesis, 2-oxoisovalerate => 2-oxoisocaproate (M00432)
  Siroheme biosynthesis, glutamyl-tRNA => siroheme (M00846)
  dTDP-L-Rha biosynthesis, Glc-1P => dTDP-L-Rha (M00793)
  Ubiquinone biosynthesis, O2-independent, prokaryotes, chorismate (+ polyprenyl-PP) => ubiquinol (M00989)
